Pathway: Metabolic pathways - Kluyvera ascorbata (part 10 of 10)
KEGG pathway kas01100
Organism: Kluyvera ascorbata (Prokaryotes > Bacteria > Enterobacteria > Kluyvera)
The steps and any description are KEGG's general ones. This genome's genes are matched to them by orthology.

[Further reactions]
- 2-Deoxy-D-ribose 5-phosphate <=> Deoxyribose. 2-Deoxy-D-ribose 5-phosphate + ADP <=> Deoxyribose + ATP (R02750, EC 2.7.1.15). Catalysed by ribokinase: rbsK.
- 3-Oxoacyl-[acyl-carrier protein] <=> (3R)-3-Hydroxyacyl-[acyl-carrier protein]. (3R)-3-Hydroxyacyl-[acyl-carrier protein] + NADP+ <=> 3-Oxoacyl-[acyl-carrier protein] + NADPH + H+ (R02767, EC 1.1.1.100). Catalysed by 3-oxoacyl-[acyl-carrier protein] reductase: KATP_26450, fabG.
- (3R)-3-Hydroxyacyl-[acyl-carrier protein] <=> trans-2,3-Dehydroacyl-[acyl-carrier protein]. (3R)-3-Hydroxyacyl-[acyl-carrier protein] <=> trans-2,3-Dehydroacyl-[acyl-carrier protein] + H2O (R10208, EC 4.2.1.59). Catalysed by 3-hydroxyacyl-[acyl-carrier protein] dehydratase / trans-2-decenoyl-[acyl-carrier protein] isomerase: fabA; 3-hydroxyacyl-[acyl-carrier-protein] dehydratase: fabZ.
- UDP-N-acetylmuramoyl-L-alanine <=> UDP-N-acetylmuramoyl-L-alanyl-D-glutamate. ATP + UDP-N-acetylmuramoyl-L-alanine + D-Glutamate <=> ADP + Orthophosphate + UDP-N-acetylmuramoyl-L-alanyl-D-glutamate (R02783, EC 6.3.2.9). Catalysed by UDP-N-acetylmuramoylalanine--D-glutamate ligase: murD (KATP_37880).
- UDP-N-acetylmuramoyl-L-alanyl-gamma-D-glutamyl-L-lysine <=> UDPMurNAc(oyl-L-Ala-D-gamma-Glu-L-Lys-D-Ala-D-Ala). ATP + UDP-N-acetylmuramoyl-L-alanyl-gamma-D-glutamyl-L-lysine + D-Alanyl-D-alanine <=> ADP + Orthophosphate + UDPMurNAc(oyl-L-Ala-D-gamma-Glu-L-Lys-D-Ala-D-Ala) (R04573, EC 6.3.2.10). Catalysed by UDP-N-acetylmuramoyl-tripeptide--D-alanyl-D-alanine ligase: murF.
- UDPMurNAc(oyl-L-Ala-D-gamma-Glu-L-Lys-D-Ala-D-Ala) <=> MurAc(oyl-L-Ala-D-gamma-Glu-L-Lys-D-Ala-D-Ala)-diphospho-undecaprenol. UDPMurNAc(oyl-L-Ala-D-gamma-Glu-L-Lys-D-Ala-D-Ala) + di-trans,poly-cis-Undecaprenyl phosphate <=> UMP + MurAc(oyl-L-Ala-D-gamma-Glu-L-Lys-D-Ala-D-Ala)-diphospho-undecaprenol (R05629, EC 2.7.8.13). Catalysed by phospho-N-acetylmuramoyl-pentapeptide-transferase: mraY.
- MurAc(oyl-L-Ala-D-gamma-Glu-L-Lys-D-Ala-D-Ala)-diphospho-undecaprenol <=> Undecaprenyl-diphospho-N-acetylmuramoyl-(N-acetylglucosamine)-L-alanyl-gamma-D-glutamyl-L-lysyl-D-alanyl-D-alanine. MurAc(oyl-L-Ala-D-gamma-Glu-L-Lys-D-Ala-D-Ala)-diphospho-undecaprenol + UDP-N-acetyl-alpha-D-glucosamine <=> Undecaprenyl-diphospho-N-acetylmuramoyl-(N-acetylglucosamine)-L-alanyl-gamma-D-glutamyl-L-lysyl-D-alanyl-D-alanine + UDP (R05662, EC 2.4.1.227). Catalysed by UDP-N-acetylglucosamine--N-acetylmuramyl-(pentapeptide) pyrophosphoryl-undecaprenol N-acetylglucosamine transferase: murG.
- XTP <=> Xanthosine 5'-phosphate. XTP + H2O <=> Xanthosine 5'-phosphate + Diphosphate (R02720, EC 3.6.1.66). Catalysed by XTP/dITP diphosphohydrolase: rdgB.
- Pantetheine <=> Pantetheine 4'-phosphate. ATP + Pantetheine <=> ADP + Pantetheine 4'-phosphate (R02971, EC 2.7.1.33). Catalysed by type I pantothenate kinase: coaA.
- 3-Mercaptolactate <=> Mercaptopyruvate. 3-Mercaptolactate + NAD+ <=> Mercaptopyruvate + NADH + H+ (R03104, EC 1.1.1.27). Catalysed by L-lactate dehydrogenase: ldh2.
- UDP-N-acetylmuramoyl-L-alanine <=> UDP-N-acetylmuramate. ATP + UDP-N-acetylmuramate + L-Alanine <=> ADP + Orthophosphate + UDP-N-acetylmuramoyl-L-alanine (R03193, EC 6.3.2.8). Catalysed by UDP-N-acetylmuramate--alanine ligase: murC (KATP_37850).
- O-Acetyl-L-homoserine <=> L-Cystathionine. O-Acetyl-L-homoserine + L-Cysteine <=> L-Cystathionine + Acetate (R03217, EC 2.5.1.48). Catalysed by cystathionine gamma-synthase: KATP_44210, KATP_47440.
- 4-Trimethylammoniobutanal <=> 4-Trimethylammoniobutanoate. 4-Trimethylammoniobutanal + NAD+ + H2O <=> 4-Trimethylammoniobutanoate + NADH + H+ (R03283, EC 1.2.1.3). Catalysed by aldehyde dehydrogenase (NAD+): KATP_13710.
- 3-Hydroxyphenylacetate <=> 3,4-Dihydroxyphenylacetate. 3-Hydroxyphenylacetate + Oxygen + NADH + H+ <=> 3,4-Dihydroxyphenylacetate + NAD+ + H2O (R03299, EC 1.14.14.9). Catalysed by 4-hydroxyphenylacetate 3-monooxygenase: KATP_35160; flavin reductase (NADH): hpaC.
- 2-Carboxy-2,5-dihydro-5-oxofuran-2-acetate <=> 3-Carboxy-cis,cis-muconate (R03307, EC 5.5.1.2). Catalysed by 3-carboxy-cis,cis-muconate cycloisomerase: KATP_23040.
- 3-Carboxy-cis,cis-muconate <=> 3,4-Dihydroxybenzoate. 3,4-Dihydroxybenzoate + Oxygen <=> 3-Carboxy-cis,cis-muconate (R01631, EC 1.13.11.3). Catalysed by protocatechuate 3,4-dioxygenase, alpha subunit: KATP_20470; protocatechuate 3,4-dioxygenase, beta subunit: KATP_20480.
- 3-(2,3-Dihydroxyphenyl)propanoate <=> 2-Hydroxy-6-oxonona-2,4-diene-1,9-dioate. 3-(2,3-Dihydroxyphenyl)propanoate + Oxygen <=> 2-Hydroxy-6-oxonona-2,4-diene-1,9-dioate (R04376, EC 1.13.11.16). Catalysed by 2,3-dihydroxyphenylpropionate 1,2-dioxygenase: mhpB.
- 2-Carboxy-2,5-dihydro-5-oxofuran-2-acetate <=> 2-Oxo-2,3-dihydrofuran-5-acetate. 2-Carboxy-2,5-dihydro-5-oxofuran-2-acetate <=> 2-Oxo-2,3-dihydrofuran-5-acetate + CO2 (R03470, EC 4.1.1.44). Catalysed by 4-carboxymuconolactone decarboxylase: KATP_12630, KATP_23020, KATP_24140, KATP_44190.
- 2',3'-Cyclic AMP <=> 3'-AMP. 2',3'-Cyclic AMP + H2O <=> 3'-AMP (R03537, EC 3.1.4.16). Catalysed by 2',3'-cyclic-nucleotide 2'-phosphodiesterase / 3'-nucleotidase: cpdB (KATP_40680).
- 3'-AMP <=> Adenosine. 3'-AMP + H2O <=> Adenosine + Orthophosphate (R01562, EC 3.1.3.6). Catalysed by 2',3'-cyclic-nucleotide 2'-phosphodiesterase / 3'-nucleotidase: cpdB; 5'/3'-nucleotidase: surE, KATP_29410.
- 2',3'-Cyclic UMP <=> 3'-UMP. 2',3'-Cyclic UMP + H2O <=> 3'-UMP (R03538, EC 3.1.4.16). Catalysed by 2',3'-cyclic-nucleotide 2'-phosphodiesterase / 3'-nucleotidase: cpdB.
- 3'-UMP <=> Uridine. 3'-UMP + H2O <=> Uridine + Orthophosphate (R01877, EC 3.1.3.6). Catalysed by 2',3'-cyclic-nucleotide 2'-phosphodiesterase / 3'-nucleotidase: cpdB; 5'/3'-nucleotidase: surE, KATP_29410.
- Carbamate <=> Carbamoyl phosphate. ATP + Carbamate <=> ADP + Carbamoyl phosphate (R01395, EC 2.7.2.2, 6.3.5.5). Catalysed by carbamate kinase: yahI; carbamoyl-phosphate synthase large subunit: carB; carbamoyl-phosphate synthase small subunit: carA.
- D-Allulose 6-phosphate <=> D-Fructose 6-phosphate (R09031, EC 5.1.3.-). Catalysed by D-allulose-6-phosphate 3-epimerase: KATP_24680, KATP_33600.
- L-Selenocysteine <=> L-Alanine + Hydrogen selenide. L-Selenocysteine + Reduced acceptor <=> Hydrogen selenide + L-Alanine + Acceptor (R03599, EC 4.4.1.16). Catalysed by cysteine desulfurase / selenocysteine lyase: sufS (KATP_19990).
- Hydrogen selenide <=> Selenophosphoric acid. ATP + Hydrogen selenide + H2O <=> AMP + Selenophosphoric acid + Orthophosphate (R03595, EC 2.7.9.3). Catalysed by selenide, water dikinase: selD (KATP_26730).
- Selenophosphoric acid <=> L-Selenocysteinyl-tRNA(Sec). L-Seryl-tRNA(Sec) + Selenophosphoric acid <=> L-Selenocysteinyl-tRNA(Sec) + Orthophosphate (R08219, EC 2.9.1.1). Catalysed by L-seryl-tRNA(Ser) seleniumtransferase: selA (KATP_01620), KATP_40340.
- Linoleate <=> Phosphatidylcholine. Phosphatidylcholine + H2O <=> 1-Acyl-sn-glycero-3-phosphocholine + Linoleate (R07064, EC 3.1.1.4). Catalysed by phospholipase A1/A2: pldA.
- Glutaminyl-tRNA <=> L-Glutamine. ATP + L-Glutamine + tRNA(Gln) <=> AMP + Diphosphate + Glutaminyl-tRNA (R03652, EC 6.1.1.18). Catalysed by glutaminyl-tRNA synthetase: glnS (KATP_32030).
- Aminoacetone <=> Methylglyoxal. Aminoacetone + H2O + Oxygen <=> Methylglyoxal + Ammonia + Hydrogen peroxide (R02529, EC 1.4.3.21). Catalysed by primary-amine oxidase: tynA.
- Phylloquinone <=> Phylloquinol. Phylloquinone + NADH + H+ <=> Phylloquinol + NAD+ (R03816, EC 1.6.5.2). Catalysed by NAD(P)H dehydrogenase (quinone): KATP_28940; NAD(P)H dehydrogenase (quinone): KATP_40700.
- 2',3'-Cyclic CMP <=> 3'-CMP. 2',3'-Cyclic CMP + H2O <=> 3'-CMP (R03929, EC 3.1.4.16). Catalysed by 2',3'-cyclic-nucleotide 2'-phosphodiesterase / 3'-nucleotidase: cpdB.
- 3'-CMP <=> Cytidine. 3'-CMP + H2O <=> Cytidine + Orthophosphate (R02370, EC 3.1.3.6). Catalysed by 2',3'-cyclic-nucleotide 2'-phosphodiesterase / 3'-nucleotidase: cpdB; 5'/3'-nucleotidase: surE, KATP_29410.
- 3-Hydroxyisovaleryl-CoA <=> 3-Methylcrotonyl-CoA. 3-Hydroxyisovaleryl-CoA <=> 3-Methylcrotonyl-CoA + H2O (R04137, EC 4.2.1.17). Catalysed by enoyl-CoA hydratase: KATP_22140; 3-hydroxyacyl-CoA dehydrogenase / enoyl-CoA hydratase / 3-hydroxybutyryl-CoA epimerase: fadJ; 3-hydroxyacyl-CoA dehydrogenase / enoyl-CoA hydratase / 3-hydroxybutyryl-CoA epimerase / enoyl-CoA isomerase: fadB.
- 2-Aminoethylphosphonate <=> Phosphonoacetaldehyde. 2-Aminoethylphosphonate + Pyruvate <=> Phosphonoacetaldehyde + L-Alanine (R04152, EC 2.6.1.37). Catalysed by 2-aminoethylphosphonate-pyruvate transaminase: phnW (KATP_00480).
- alpha-D-Galactosyl-(1->4)-beta-D-galactosyl-(1->4)-beta-D-glucosyl-(1<->1)-ceramide <=> Lactosylceramide. alpha-D-Galactosyl-(1->4)-beta-D-galactosyl-(1->4)-beta-D-glucosyl-(1<->1)-ceramide + H2O <=> D-Galactose + Lactosylceramide (R03618, EC 3.2.1.22). Catalysed by alpha-galactosidase: KATP_27650.
- (2S,3S)-3-Hydroxy-2-methylbutanoyl-CoA <=> 2-Methylacetoacetyl-CoA. (2S,3S)-3-Hydroxy-2-methylbutanoyl-CoA + NAD+ <=> 2-Methylacetoacetyl-CoA + NADH + H+ (R04203, EC 1.1.1.35). Catalysed by 3-hydroxyacyl-CoA dehydrogenase / enoyl-CoA hydratase / 3-hydroxybutyryl-CoA epimerase: fadJ; 3-hydroxyacyl-CoA dehydrogenase / enoyl-CoA hydratase / 3-hydroxybutyryl-CoA epimerase / enoyl-CoA isomerase: fadB.
- (2S,3S)-3-Hydroxy-2-methylbutanoyl-CoA <=> 2-Methylbut-2-enoyl-CoA. (2S,3S)-3-Hydroxy-2-methylbutanoyl-CoA <=> 2-Methylbut-2-enoyl-CoA + H2O (R04204, EC 4.2.1.17). Catalysed by enoyl-CoA hydratase: KATP_22140; 3-hydroxyacyl-CoA dehydrogenase / enoyl-CoA hydratase / 3-hydroxybutyryl-CoA epimerase: fadJ; 3-hydroxyacyl-CoA dehydrogenase / enoyl-CoA hydratase / 3-hydroxybutyryl-CoA epimerase / enoyl-CoA isomerase: fadB.
- (1E)-4-Oxobut-1-ene-1,2,4-tricarboxylate <=> (1E,3E)-4-Hydroxybuta-1,3-diene-1,2,4-tricarboxylate (R07839, EC 5.3.2.8). Catalysed by 4-oxalomesaconate tautomerase: KATP_00640.
- 4-Carboxy-4-hydroxy-2-oxoadipate <=> (1E)-4-Oxobut-1-ene-1,2,4-tricarboxylate. 4-Carboxy-4-hydroxy-2-oxoadipate <=> (1E)-4-Oxobut-1-ene-1,2,4-tricarboxylate + H2O (R04478, EC 4.2.1.83). Catalysed by 4-oxalomesaconate hydratase: KATP_00620.
- 3-(3-Hydroxyphenyl)propanoic acid <=> 3-(2,3-Dihydroxyphenyl)propanoate. 3-(3-Hydroxyphenyl)propanoic acid + Oxygen + NADH + H+ <=> 3-(2,3-Dihydroxyphenyl)propanoate + H2O + NAD+ (R06786, EC 1.14.13.127). Catalysed by 3-(3-hydroxy-phenyl)propionate hydroxylase: mhpA.
- Phenylpropanoate <=> cis-3-(Carboxy-ethyl)-3,5-cyclo-hexadiene-1,2-diol. Phenylpropanoate + Oxygen + NADH + H+ <=> cis-3-(Carboxy-ethyl)-3,5-cyclo-hexadiene-1,2-diol + NAD+ (R06782, EC 1.14.12.19). Catalysed by 3-phenylpropionate/trans-cinnamate dioxygenase ferredoxin reductase component: KATP_07620, hcaD; 3-phenylpropionate/trans-cinnamate dioxygenase subunit alpha: hcaE; 3-phenylpropionate/trans-cinnamate dioxygenase subunit beta: hcaF; 3-phenylpropionate/trans-cinnamate dioxygenase ferredoxin component: hcaC.
- cis-3-(Carboxy-ethyl)-3,5-cyclo-hexadiene-1,2-diol <=> 3-(2,3-Dihydroxyphenyl)propanoate. cis-3-(Carboxy-ethyl)-3,5-cyclo-hexadiene-1,2-diol + NAD+ <=> 3-(2,3-Dihydroxyphenyl)propanoate + NADH + H+ (R06784, EC 1.3.1.87). Catalysed by 2,3-dihydroxy-2,3-dihydrophenylpropionate dehydrogenase: hcaB.
- 5-Hydroxyindoleacetaldehyde <=> 5-Hydroxyindoleacetate. 5-Hydroxyindoleacetaldehyde + NAD+ + H2O <=> 5-Hydroxyindoleacetate + H+ + NADH (R04903, EC 1.2.1.3). Catalysed by aldehyde dehydrogenase (NAD+): KATP_13710.
- L-Selenocysteine <=> L-Selenocystathionine. O-Phosphorylhomoserine + L-Selenocysteine <=> L-Selenocystathionine + Orthophosphate (R04944, EC 2.5.1.48). Catalysed by cystathionine gamma-synthase: KATP_44210, KATP_47440.
- L-Selenocystathionine <=> Selenohomocysteine. L-Selenocystathionine + H2O <=> Selenohomocysteine + Ammonia + Pyruvate (R04941, EC 4.4.1.13). Catalysed by cysteine-S-conjugate beta-lyase: KATP_06910, metC; cysteine-S-conjugate beta-lyase: KATP_05550, KATP_23350.
- Selenohomocysteine <=> L-Selenomethionine. Selenohomocysteine + 5-Methyltetrahydropteroyltri-L-glutamate <=> L-Selenomethionine + Tetrahydropteroyltri-L-glutamate (R09365, EC 2.1.1.13, 2.1.1.14). Catalysed by 5-methyltetrahydrofolate--homocysteine methyltransferase: metH; 5-methyltetrahydropteroyltriglutamate--homocysteine methyltransferase: KATP_12600, metE.
- L-Selenomethionine <=> Selenomethionyl-tRNA(Met). ATP + L-Selenomethionine + tRNA(Met) <=> AMP + Diphosphate + Selenomethionyl-tRNA(Met) (R04773, EC 6.1.1.10). Catalysed by methionyl-tRNA synthetase: metG (KATP_15400).
- L-Selenocysteine <=> L-Selenocystathionine. O-Succinyl-L-homoserine + L-Selenocysteine <=> L-Selenocystathionine + Succinate (R04946, EC 2.5.1.48). Catalysed by cystathionine gamma-synthase: KATP_44210, KATP_47440.
- 2',3'-Cyclic GMP <=> Guanosine 3'-phosphate. 2',3'-Cyclic GMP + H2O <=> Guanosine 3'-phosphate (R05135, EC 3.1.4.16). Catalysed by 2',3'-cyclic-nucleotide 2'-phosphodiesterase / 3'-nucleotidase: cpdB.
- Guanosine 3'-phosphate <=> Guanosine. Guanosine 3'-phosphate + H2O <=> Guanosine + Orthophosphate (R02148, EC 3.1.3.6). Catalysed by 2',3'-cyclic-nucleotide 2'-phosphodiesterase / 3'-nucleotidase: cpdB; 5'/3'-nucleotidase: surE, KATP_29410.
- trans-3-Chloroacrylic acid <=> trans-3-Chloroallyl aldehyde. trans-3-Chloroallyl aldehyde + H2O <=> trans-3-Chloroacrylic acid + 2 H+ (R05237, EC 1.2.1.3). Catalysed by aldehyde dehydrogenase (NAD+): KATP_13710.
- trans-3-Chloroallyl aldehyde <=> trans-3-Chloro-2-propene-1-ol. trans-3-Chloro-2-propene-1-ol + NAD+ <=> trans-3-Chloroallyl aldehyde + NADH + H+ (R05233, EC 1.1.1.1). Catalysed by S-(hydroxymethyl)glutathione dehydrogenase / alcohol dehydrogenase: KATP_20430, KATP_49630; acetaldehyde dehydrogenase / alcohol dehydrogenase: KATP_18750; alcohol dehydrogenase, propanol-preferring: KATP_22490; alcohol dehydrogenase: KATP_01640, KATP_44520.
- cis-3-Chloroacrylic acid <=> cis-3-Chloroallyl aldehyde. cis-3-Chloroallyl aldehyde + H2O <=> cis-3-Chloroacrylic acid + 2 H+ (R05238, EC 1.2.1.3). Catalysed by aldehyde dehydrogenase (NAD+): KATP_13710.
- cis-3-Chloroallyl aldehyde <=> cis-3-Chloro-2-propene-1-ol. cis-3-Chloro-2-propene-1-ol + NAD+ <=> cis-3-Chloroallyl aldehyde + NADH + H+ (R05234, EC 1.1.1.1). Catalysed by S-(hydroxymethyl)glutathione dehydrogenase / alcohol dehydrogenase: KATP_20430, KATP_49630; acetaldehyde dehydrogenase / alcohol dehydrogenase: KATP_18750; alcohol dehydrogenase, propanol-preferring: KATP_22490; alcohol dehydrogenase: KATP_01640, KATP_44520.
- Chloroacetic acid <=> Chloroacetaldehyde. Chloroacetaldehyde + NAD+ + H2O <=> Chloroacetic acid + NADH + H+ (R05286, EC 1.2.1.3). Catalysed by aldehyde dehydrogenase (NAD+): KATP_13710.
- Fluorene <=> Fluoren-9-ol. Fluorene + Oxygen + NADH + H+ <=> Fluoren-9-ol + NAD+ + H2O (R05422, EC 1.14.12.12, 1.14.12.-). Catalysed by naphthalene 1,2-dioxygenase ferredoxin component: KATP_22610; naphthalene 1,2-dioxygenase ferredoxin reductase component: KATP_22580.
- cis-2-Chloro-4-carboxymethylenebut-2-en-1,4-olide <=> 2-Chloromaleylacetate. cis-2-Chloro-4-carboxymethylenebut-2-en-1,4-olide + H2O <=> 2-Chloromaleylacetate (R05511, EC 3.1.1.45). Catalysed by carboxymethylenebutenolidase: KATP_43190.
- D-Galactarate <=> 5-Dehydro-4-deoxy-D-glucarate. D-Galactarate <=> 5-Dehydro-4-deoxy-D-glucarate + H2O (R05608, EC 4.2.1.42). Catalysed by galactarate dehydratase: garD (KATP_05660).
- Reduced riboflavin <=> Riboflavin. Reduced riboflavin + NADP+ <=> Riboflavin + NADPH + H+ (R05707, EC 1.5.1.41). Catalysed by NAD(P)H-flavin reductase: KATP_43060.
- Cobalt-precorrin 3 <=> Cobalt-precorrin 4. Cobalt-precorrin 3 + S-Adenosyl-L-methionine <=> Cobalt-precorrin 4 + S-Adenosyl-L-homocysteine (R05809, EC 2.1.1.131). Catalysed by precorrin-3B C17-methyltransferase / cobalt-factor III methyltransferase: cbiH.
- L-Allothreonine <=> Glycine. L-Allothreonine <=> Glycine + Acetaldehyde (R06171, EC 4.1.2.48). Catalysed by threonine aldolase: KATP_30370.
- 1-(1-Alkenyl)-sn-glycero-3-phosphoethanolamine <=> O-1-Alk-1-enyl-2-acyl-sn-glycero-3-phosphoethanolamine. O-1-Alk-1-enyl-2-acyl-sn-glycero-3-phosphoethanolamine + H2O <=> 1-(1-Alkenyl)-sn-glycero-3-phosphoethanolamine + Carboxylate (R07379, EC 3.1.1.4). Catalysed by phospholipase A1/A2: pldA.
- Anthracene <=> Anthracene-cis-1,2-dihydrodiol. Anthracene + Oxygen + NADH + H+ <=> Anthracene-cis-1,2-dihydrodiol + NAD+ (R07704, EC 1.14.12.12). Catalysed by naphthalene 1,2-dioxygenase ferredoxin component: KATP_22610; naphthalene 1,2-dioxygenase ferredoxin reductase component: KATP_22580.
- (R)-Lipoate <=> Lipoyl-AMP. ATP + (R)-Lipoate <=> Diphosphate + Lipoyl-AMP (R07770, EC 6.3.1.20). Catalysed by lipoate---protein ligase: lplA.
- 4-Fluorocatechol <=> 3-Fluoro-cis,cis-muconate. 4-Fluorocatechol + Oxygen <=> 3-Fluoro-cis,cis-muconate (R08115, EC 1.13.11.1). Catalysed by catechol 1,2-dioxygenase: KATP_26390.
- 3-Fluoro-cis,cis-muconate <=> 4-Fluoromuconolactone (R08116, EC 5.5.1.1). Catalysed by muconate cycloisomerase: KATP_26410.
- 4-Fluoromuconolactone <=> 2-Maleylacetate. 4-Fluoromuconolactone + H2O <=> 2-Maleylacetate + Hydrofluoric acid (R08121, EC 3.1.1.45). Catalysed by carboxymethylenebutenolidase: KATP_43190.
- N-Acetyl-D-galactosamine <=> N-Acetyl-D-galactosamine 6-phosphate. N-Acetyl-D-galactosamine + Protein N(pi)-phospho-L-histidine <=> N-Acetyl-D-galactosamine 6-phosphate + Protein histidine (R08366, EC 2.7.1.-). Catalysed by N-acetylgalactosamine PTS system EIIA component: KATP_05600; N-acetylgalactosamine PTS system EIIB component: KATP_05630; N-acetylgalactosamine PTS system EIIC component: KATP_05620; N-acetylgalactosamine PTS system EIID component: KATP_05610.
- N-Acetyl-D-galactosamine 6-phosphate <=> D-Galactosamine 6-phosphate. N-Acetyl-D-galactosamine 6-phosphate + H2O <=> D-Galactosamine 6-phosphate + Acetate (R05168, EC 3.5.1.-). Catalysed by N-acetylgalactosamine-6-phosphate deacetylase: KATP_05590.
- D-Galactosamine <=> D-Galactosamine 6-phosphate. D-Galactosamine + Protein N(pi)-phospho-L-histidine <=> D-Galactosamine 6-phosphate + Protein histidine (R08367, EC 2.7.1.-). Catalysed by N-acetylgalactosamine PTS system EIIA component: KATP_05600.
- FADH2 <=> FAD. FADH2 + NAD+ <=> FAD + NADH + H+ (R09748, EC 1.5.1.36). Catalysed by flavin reductase (NADH): hpaC.
- Reduced riboflavin <=> Riboflavin. Reduced riboflavin + NAD+ <=> Riboflavin + NADH + H+ (R09750, EC 1.5.1.36, 1.5.1.41). Catalysed by flavin reductase (NADH): hpaC; NAD(P)H-flavin reductase: KATP_43060.
- Linamarin <=> Acetone cyanohydrin. Linamarin + H2O <=> Acetone cyanohydrin + beta-D-Glucose (R10040, EC 3.2.1.21). Catalysed by beta-glucosidase: bglX, KATP_25430.
- Biotin sulfoxide <=> Biotin. Biotin sulfoxide + NADPH + H+ <=> Biotin + NADP+ + H2O (R10127, EC 1.-.-.-). Catalysed by biotin/methionine sulfoxide reductase: KATP_02010.
- Propane-1,2-diol <=> Hydroxyacetone. Propane-1,2-diol + NAD+ <=> Hydroxyacetone + NADH + H+ (R10717, EC 1.1.1.6). Catalysed by glycerol dehydrogenase: KATP_44130.
- L-Allothreonine <=> L-2-Amino-3-oxobutanoic acid. L-Allothreonine + NADP+ <=> L-2-Amino-3-oxobutanoic acid + NADPH + H+ (R10851, EC 1.1.1.381). Catalysed by 3-hydroxy acid dehydrogenase / malonic semialdehyde reductase: KATP_21230.
- (S)-2-Aminobutanoate <=> 2-Oxobutanoate. (S)-2-Aminobutanoate + 2-Oxoglutarate <=> 2-Oxobutanoate + L-Glutamate (R10991, EC 2.6.1.42). Catalysed by branched-chain amino acid aminotransferase: ilvE.
- (S)-2-Aminobutanoate <=> gamma-L-Glutamyl-L-2-aminobutyrate. ATP + L-Glutamate + (S)-2-Aminobutanoate <=> ADP + Orthophosphate + gamma-L-Glutamyl-L-2-aminobutyrate (R10993, EC 6.3.2.2). Catalysed by glutamate---cysteine ligase: gshA.
- gamma-L-Glutamyl-L-2-aminobutyrate <=> Ophthalmate. ATP + gamma-L-Glutamyl-L-2-aminobutyrate + Glycine <=> ADP + Orthophosphate + Ophthalmate (R10994, EC 6.3.2.3). Catalysed by glutathione synthase: gshB.
- (R)-Lipoate <=> Enzyme N6-(lipoyl)lysine. ATP + (R)-Lipoate + [Lipoyl-carrier protein]-L-lysine <=> Protein N6-(lipoyl)lysine + AMP + Diphosphate (R11143, EC 6.3.1.20). Catalysed by lipoate---protein ligase: lplA.
- Oxamate <=> Oxalate. Oxamate + H2O <=> Oxalate + Ammonia (R11617, EC 3.5.1.126). Catalysed by oxamate amidohydrolase: KATP_42120.
- H. pylori KDO2-lipid IVA <=> Stearoyl-KDO2-lipid IVA. Octadecanoyl-[acyl-carrier protein] + H. pylori KDO2-lipid IVA <=> Stearoyl-KDO2-lipid IVA + Acyl-carrier protein (R12193, EC 2.3.1.-). Catalysed by Kdo2-lipid IVA lauroyltransferase/acyltransferase: lpxL.
- Acyl-[acyl-carrier protein] <=> Acyl phosphate. Acyl-[acyl-carrier protein] + Orthophosphate <=> Acyl phosphate + Acyl-carrier protein (R12240, EC 2.3.1.274). Catalysed by phosphate acyltransferase: plsX (KATP_27800).
- (R)-Lipoate <=> Lipoylprotein. ATP + (R)-Lipoate + Glycine cleavage system H <=> Lipoylprotein + AMP + Diphosphate (R12433, EC 6.3.1.20). Catalysed by lipoate---protein ligase: lplA.
- Dihydrolipoate <=> Dihydrolipoyl-AMP. ATP + Dihydrolipoate <=> Dihydrolipoyl-AMP + Diphosphate (R12434). Catalysed by lipoate---protein ligase: lplA.
- Daidzin <=> Daidzein. Daidzin + H2O <=> Daidzein + beta-D-Glucose (R13051, EC 3.2.1.21). Catalysed by beta-glucosidase: bglX, KATP_25430.
- D-Cysteate <=> Pyruvate. D-Cysteate + H2O <=> Pyruvate + HSO3- + Ammonia (R13759). Catalysed by L-cysteate sulfo-lyase: KATP_41030.
- Acyl-[acyl-carrier protein] + Malonyl-[acyl-carrier protein] <=> 3-Oxoacyl-[acyl-carrier protein] + CO2 + Acyl-carrier protein (R02768, EC 2.3.1.179, 2.3.1.41). Catalysed by 3-oxoacyl-[acyl-carrier-protein] synthase I: KATP_13450; 3-oxoacyl-[acyl-carrier-protein] synthase II: KATP_27750.

[Other genes on the map]
- atpB (KATP_45060): ATP synthase subunit a [K02108]
- atpF (KATP_45080): ATP synthase subunit b [K02109]
- atpE (KATP_45070): ATP synthase subunit c [K02110]
- atpA (KATP_45100): ATP synthase subunit alpha [K02111; EC 7.1.2.2, 7.2.2.1]
- atpD (KATP_45120): ATP synthase subunit beta [K02112; EC 7.1.2.2, 7.2.2.1]
- atpH (KATP_45090): ATP synthase subunit delta [K02113]
- atpC (KATP_45130): ATP synthase epsilon chain [K02114]
- atpG (KATP_45110): ATP synthase gamma chain [K02115]
- KATP_34350: cytochrome o ubiquinol oxidase subunit III [K02299]
- KATP_34360: cytochrome o ubiquinol oxidase subunit IV [K02300]
- nagB (KATP_32050): glucosamine-6-phosphate deaminase [K02564; EC 3.5.99.6]
- waaC (KATP_01390): ADP-heptose--LPS heptosyltransferase [K02841; EC 2.4.99.23]
- KATP_01400: ADP-heptose--LPS heptosyltransferase [K02843; EC 2.4.99.24]
- rfaG (KATP_01340): lipopolysaccharide core biosynthesis protein RfaG [K02844; EC 2.4.1.-]
- waaP (KATP_01350): lipopolysaccharide core heptose(I) kinase [K02848; EC 2.7.1.235]
- KATP_01330: lipopolysaccharide core heptosyltransferase RfaQ [K02849; EC 2.4.99.25]
- KATP_01440: hypothetical protein [K02850; EC 2.7.1.-]
- KATP_19860: peptidoglycan glycosyltransferase FtsI [K03587; EC 3.4.16.4]
- KATP_37920: peptidoglycan glycosyltransferase FtsI [K03587; EC 3.4.16.4]
- mtgA (KATP_04880): monofunctional biosynthetic peptidoglycan transglycosylase [K03814; EC 2.4.99.28]
- KATP_02500: pyridine nucleotide-disulfide oxidoreductase [K03885; EC 1.6.5.9]
- KATP_24360: NADH dehydrogenase [K03885; EC 1.6.5.9]
- KATP_37240: penicillin-binding protein 1B [K05365; EC 2.4.99.28, 3.4.16.4]
- KATP_03410: carboxypeptidase/penicillin-binding protein 1A [K05366; EC 2.4.99.28, 3.4.16.4]
- KATP_11520: penicillin-binding protein 1C [K05367; EC 2.4.99.28]
- KATP_17440: penicillin-binding protein 2 [K05515; EC 3.4.16.4]
- KATP_32370: penicillin-binding protein 2 [K05515; EC 3.4.16.4]
- KATP_16200: D-alanyl-D-alanine carboxypeptidase [K07258; EC 3.4.16.4]
- KATP_30680: serine-type D-Ala-D-Ala carboxypeptidase [K07258; EC 3.4.16.4]
- KATP_32400: serine-type D-Ala-D-Ala carboxypeptidase [K07258; EC 3.4.16.4]
- KATP_05130: D-alanyl-D-alanine carboxypeptidase [K07259; EC 3.4.16.4, 3.4.21.-]
- yhbT (KATP_05370): hypothetical protein [K24843]
- KATP_26670: isomerase/hydrolase [K29029; EC 5.3.2.2]

[Modules complete in this genome]
- Valine/isoleucine biosynthesis, pyruvate => valine / 2-oxobutanoate => isoleucine (M00019)
- Serine biosynthesis, glycerate-3P => serine (M00020)
- Cysteine biosynthesis, serine => cysteine (M00021)
- Shikimate pathway, phosphoenolpyruvate + erythrose-4P => chorismate (M00022)
- Tryptophan biosynthesis, chorismate => tryptophan (M00023)
- Phenylalanine biosynthesis, chorismate => phenylpyruvate => phenylalanine (M00024)
- Tyrosine biosynthesis, chorismate => HPP => tyrosine (M00025)
- Riboflavin biosynthesis, plants and bacteria, GTP => riboflavin/FMN/FAD (M00125)
- Tetrahydrofolate biosynthesis, GTP => THF (M00126)
- Fumarate reductase, prokaryotes (M00150)
- C10-C20 isoprenoid biosynthesis, bacteria (M00364)
- Histidine biosynthesis, PRPP => histidine (M00026)
- Ornithine biosynthesis, glutamate => ornithine (M00028)
- Thiamine biosynthesis, prokaryotes, AIR (+ DXP/tyrosine) => TMP/TPP (M00127)
- De novo purine biosynthesis, PRPP + glutamine => IMP (M00048)
- Adenine ribonucleotide biosynthesis, IMP => ADP,ATP (M00049)
- Guanine ribonucleotide biosynthesis, IMP => GDP,GTP (M00050)
- De novo pyrimidine biosynthesis, glutamine (+ PRPP) => UMP (M00051)
- Pyrimidine ribonucleotide biosynthesis, UMP => UDP/UTP,CDP/CTP (M00052)
- Polyamine biosynthesis, arginine => ornithine => putrescine (M00134)
- Deoxyribonucleotide biosynthesis, ADP/GDP/CDP/UDP => dATP/dGTP/dCTP/dUTP (M00053)
- beta-Oxidation, acyl-CoA synthesis (M00086)
- KDO2-lipid A biosynthesis, Raetz pathway, LpxL-LpxM type (M00060)
- Glucuronate degradation, glucuronate => pyruvate + glyceraldehyde-3P (M00061)
- CMP-KDO biosynthesis, ribulose-5P => CMP-KDO (M00063)
- ADP-LDmanHep biosynthesis, sedoheptulose-7P => ADP-LDmanHep (M00064)
- NADH:quinone oxidoreductase, prokaryotes (M00144)
- Succinate dehydrogenase, prokaryotes (M00149)
- Citrate cycle, first carbon oxidation, oxaloacetate => 2-oxoglutarate (M00010)
- Citrate cycle, second carbon oxidation, 2-oxoglutarate => oxaloacetate (M00011)
- Glyoxylate cycle (M00012)
- Glycolysis, core module involving three-carbon compounds (M00002)
- Gluconeogenesis, oxaloacetate => fructose-6P (M00003)
- Pentose phosphate pathway (Pentose phosphate cycle) (M00004)
- PRPP biosynthesis, ribose-5P => PRPP (M00005)
- Pentose phosphate pathway, oxidative phase, glucose-6P => ribulose-5P (M00006)
- Glycolysis (Embden-Meyerhof pathway), glucose => pyruvate (M00001)
- NAD biosynthesis, aspartate => quinolinate => NAD (M00115)
- Menaquinone biosynthesis, chorismate (+ polyprenyl-PP) => menaquinol (M00116)
- Ubiquinone biosynthesis, prokaryotes, chorismate (+ polyprenyl-PP) => ubiquinol (M00117)
- Glutathione biosynthesis, glutamate => glutathione (M00118)
- Pantothenate biosynthesis, valine/L-aspartate => pantothenate (M00119)
- Pentose phosphate pathway, non-oxidative phase, fructose-6P => ribose-5P (M00007)
- Entner-Doudoroff pathway, glucose-6P => glyceraldehyde-3P + pyruvate (M00008)
- Citrate cycle (TCA cycle, Krebs cycle) (M00009)
- Proline biosynthesis, glutamate => proline (M00015)
- Lysine biosynthesis, succinyl-DAP pathway, aspartate => lysine (M00016)
- Methionine biosynthesis, aspartate => homoserine => methionine (M00017)
- Threonine biosynthesis, aspartate => homoserine => threonine (M00018)
- Coenzyme A biosynthesis, pantothenate => CoA (M00120)
- Heme biosynthesis, plants and bacteria, glutamate => heme (M00121)
- Cobalamin biosynthesis, cobyrinate a,c-diamide => cobalamin (M00122)
- Biotin biosynthesis, pimeloyl-ACP/CoA => biotin (M00123)
- Pyridoxal phosphate biosynthesis, erythrose-4P => pyridoxal-P (M00124)
- C5 isoprenoid biosynthesis, non-mevalonate pathway (M00096)
- Assimilatory sulfate reduction, sulfate => H2S (M00176)
- Homoprotocatechuate degradation, homoprotocatechuate => 2-oxohept-3-enedioate (M00533)
- Trans-cinnamate degradation, trans-cinnamate => acetyl-CoA (M00545)
- UDP-Glc biosynthesis, Glc => UDP-Glc (M00549)
- Ascorbate degradation, ascorbate => D-xylulose-5P (M00550)
- Glycine cleavage system (M00621)
- Galactose degradation, Leloir pathway, galactose => alpha-D-glucose-1P (M00632)
- Und-P-alpha-L-Ara4N biosynthesis, UDP-Glc => UDP-L-Ara4FN => Und-P-alpha-L-Ara4N (M00761)
- Cytochrome o ubiquinol oxidase (M00417)
- Assimilatory nitrate reduction, nitrate => ammonia (M00531)
- UDP-Gal biosynthesis, Gal => UDP-Gal (M00554)
- Dissimilatory nitrate reduction, nitrate => ammonia (M00530)
- Catechol ortho-cleavage, catechol => 3-oxoadipate (M00568)
- Isoleucine biosynthesis, threonine => 2-oxobutanoate => isoleucine (M00570)
- Pimeloyl-ACP biosynthesis, BioC-BioH pathway, malonyl-ACP => pimeloyl-ACP (M00572)
- Galacturonate degradation, bacteria, galacturonate => pyruvate + glyceraldehyde-3P (M00631)
- F-type ATPase, prokaryotes and chloroplasts (M00157)
- Phosphate acetyltransferase-acetate kinase pathway, acetyl-CoA => acetate (M00579)
- Leucine biosynthesis, 2-oxoisovalerate => 2-oxoisocaproate (M00432)
- Fatty acid biosynthesis, initiation (M00082)
- Fatty acid biosynthesis, elongation (M00083)
- CAM (Crassulacean acid metabolism), dark (M00168)
- Pyruvate oxidation, pyruvate => acetyl-CoA (M00307)
- beta-Oxidation (M00087)
- Phosphatidylethanolamine (PE) biosynthesis, PA => PS => PE (M00093)
- Salicylate degradation, salicylate => gentisate (M00638)
- Arginine biosynthesis, ornithine => arginine (M00844)
- Siroheme biosynthesis, glutamyl-tRNA => siroheme (M00846)
- Glycogen degradation, glycogen => glucose-6P (M00855)
- Glycogen biosynthesis, glucose-1P => glycogen/starch (M00854)
- Arginine succinyltransferase pathway, arginine => glutamate (M00879)
- Lipoic acid biosynthesis, plants and bacteria, octanoyl-ACP => dihydrolipoyl-E2/H (M00881)
- Molybdenum cofactor biosynthesis, GTP => molybdenum cofactor (M00880)
- Pyrimidine deoxyribonucleotide biosynthesis, UDP => dTTP (M00938)
- Proline degradation, proline => glutamate (M00970)
- UDP-GlcNAc biosynthesis, prokaryotes, Fru-6P => UDP-GlcNAc (M00909)
- Thiamine salvage pathway, HMP/HET => TMP (M00899)
- Ubiquinone biosynthesis, O2-independent, prokaryotes, chorismate (+ polyprenyl-PP) => ubiquinol (M00989)
- UDP-MurNAc biosynthesis, Fru-6P => UDP-MurNAc (M00995)
- GDP-L-Fuc biosynthesis, GDP-Man => GDP-L-Fuc (M01016)
- PreQ1 biosynthesis, GTP => 7-Aminomethyl-7-deazaguanine (M00988)
- UDP-ManNAcA biosynthesis, UDP-GlcNAc => UDP-ManNAcA (M01014)
- dTDP-D-Fuc4NAc biosynthesis, Glc-1P => dTDP-D-Fuc4NAc (M01025)
- Methylcitrate cycle (M00982)
- GDP-Man biosynthesis, Fru-6P => GDP-Man (M01000)
